Purine conversions in Anaeromyxobacter dehalogenans
Subsystem of Anaeromyxobacter dehalogenans 2CP-C SEED model (ModelSEED/ProjectNotebooks), a genome-scale metabolic model of Anaeromyxobacter dehalogenans. It holds 27 reactions and 20 genes.

1. ATP:AMP phosphotransferase, EC 2.7.4.3
   ATP + AMP ⇌ 2 ADP  (cytosol)
   Genes: peg.1918

2. dGTP triphosphohydrolase, EC 3.1.5.1
   H2O + dGTP ⇌ H+ + Deoxyguanosine + Triphosphate  (cytosol)
   Genes: peg.2582 or peg.3851

3. ATP:deoxyguanosine 5'-phosphotransferase, EC 2.7.1.113
   ATP + Deoxyguanosine ⇌ ADP + dGMP  (cytosol)
   Genes: peg.3671

4. 2'-Deoxyguanosine 5'-monophosphate phosphohydrolase, EC 3.1.3.5
   H2O + dGMP → Phosphate + H+ + Deoxyguanosine  (cytosol)
   Genes: peg.3098

5. Adenosine 5'-monophosphate phosphohydrolase, EC 3.1.3.5
   H2O + AMP → Phosphate + H+ + Adenosine  (cytosol)
   Genes: peg.3098

6. Adenosine:orthophosphate ribosyltransferase, EC 2.4.2.1
   Phosphate + H+ + Adenosine ⇌ Adenine + Ribose 1-phosphate  (cytosol)
   Genes: peg.616

7. AMP:pyrophosphate phosphoribosyltransferase, EC 2.4.2.7
   PRPP + Adenine → PPi + AMP  (cytosol)
   Genes: peg.748

8. inosine:orthophosphate ribosyltransferase, EC 2.4.2.1
   Phosphate + H+ + Inosine ⇌ HYXN + Ribose 1-phosphate  (cytosol)
   Genes: peg.616

9. Deoxyinosine:orthophosphate ribosyltransferase, EC 2.4.2.1
   Phosphate + H+ + Deoxyinosine ⇌ HYXN + deoxyribose-1-phosphate  (cytosol)
   Genes: peg.616

10. IMP:pyrophosphate phosphoribosyltransferase, EC 2.4.2.8
   PRPP + HYXN → PPi + IMP  (cytosol)
   Genes: peg.126

11. IMP:NAD+ oxidoreductase, EC 1.1.1.205
   H2O + NAD + IMP ⇌ NADH + H+ + XMP  (cytosol)
   Genes: peg.2341 or peg.2996 or peg.3126

12. Xanthosine-5'-phosphate:L-glutamine amido-ligase (AMP-forming), EC 6.3.5.2
   H2O + ATP + L-Glutamine + XMP → PPi + AMP + L-Glutamate + H+ + GMP  (cytosol)
   Genes: peg.1537 or peg.2340

13. Guanosine 5'-monophosphate phosphohydrolase, EC 3.1.3.5
   H2O + GMP → Phosphate + H+ + Guanosine  (cytosol)
   Genes: peg.3098

14. guanosine:orthophosphate ribosyltransferase, EC 2.4.2.1
   Phosphate + H+ + Guanosine ⇌ Guanine + Ribose 1-phosphate  (cytosol)
   Genes: peg.616

15. GMP:pyrophosphate phosphoribosyltransferase, EC 2.4.2.7
   PRPP + Guanine → PPi + GMP  (cytosol)
   Genes: peg.1003 or peg.126 or peg.418

16. Xanthosine:orthophosphate ribosyltransferase, EC 2.4.2.1
   Phosphate + H+ + Xanthosine ⇌ XAN + Ribose 1-phosphate  (cytosol)
   Genes: peg.616

17. XMP:pyrophosphate phosphoribosyltransferase, EC 2.4.2.8
   PRPP + XAN → PPi + XMP  (cytosol)
   Genes: peg.1003 or peg.126 or peg.418

18. Xanthosine 5'-phosphate phosphohydrolase, EC 3.1.3.5
   H2O + XMP → Phosphate + H+ + Xanthosine  (cytosol)
   Genes: peg.3098

19. IMP:L-aspartate ligase (GDP-forming), EC 6.3.4.4
   GTP + L-Aspartate + IMP → Phosphate + GDP + 2 H+ + Adenylosuccinate  (cytosol)
   Genes: peg.1261

20. N6-(1,2-Dicarboxyethyl)AMP AMP-lyase, EC 4.3.2.2
   Adenylosuccinate ⇌ AMP + Fumarate  (cytosol)
   Genes: peg.1106

21. Inosine 5'-monophosphate phosphohydrolase, EC 3.1.3.5
   H2O + IMP → Phosphate + H+ + Inosine  (cytosol)
   Genes: peg.3098

22. Adenosine aminohydrolase, EC 3.5.4.4
   H2O + H+ + Adenosine → NH3 + Inosine  (cytosol)
   Genes: peg.1245 or peg.97

23. ATP:nucleoside-diphosphate phosphatransferase, EC 2.7.4.6
   ATP + GDP ⇌ ADP + GTP  (cytosol)
   Genes: peg.1624

24. Deoxyadenosine aminohydrolase, EC 3.5.4.4
   H2O + H+ + Deoxyadenosine → NH3 + Deoxyinosine  (cytosol)
   Genes: peg.1245 or peg.97

25. ATP:deoxyadenosine 5'-phosphotransferase, EC 2.7.1.76
   ATP + Deoxyadenosine ⇌ ADP + dAMP  (cytosol)
   Genes: peg.3671

26. ATP:AMP phosphotransferase, EC 2.7.4.3
   ATP + dAMP ⇌ ADP + dADP  (cytosol)
   Genes: peg.1918

27. 2'-Deoxyadenosine 5'-monophosphate phosphohydrolase, EC 3.1.3.5
   H2O + dAMP → Phosphate + H+ + Deoxyadenosine  (cytosol)
   Genes: peg.3098